A KEGG organism pathway
Organism: Nymphaea colorata (blue-petal water lily) (Eukaryotes > Plants > Basal angiosperms > Water-lily family) (part 2 of 2)
Derived from the reference map by orthology, which does not show that the pathway is active here.

Further reactions
4-Aminobutanoate <=> Succinate semialdehyde. 4-Aminobutanoate + Pyruvate <=> Succinate semialdehyde + L-Alanine (R10178, EC 2.6.1.96). Catalysed by 4-aminobutyrate---pyruvate transaminase: 116264598.
L-Glutamate <=> L-Glutamyl-tRNA(Glu). tRNA(Glu) + L-Glutamate + ATP <=> L-Glutamyl-tRNA(Glu) + Diphosphate + AMP (R05578, EC 6.1.1.17). Catalysed by glutamyl-tRNA synthetase: 116246281, 116264730.
L-Glutamyl-tRNA(Glu) <=> (S)-4-Amino-5-oxopentanoate. L-Glutamyl-tRNA(Glu) + NADPH + H+ <=> (S)-4-Amino-5-oxopentanoate + tRNA(Glu) + NADP+ (R04109, EC 1.2.1.70). Catalysed by glutamyl-tRNA reductase: 116251353, 116253667.
(S)-4-Amino-5-oxopentanoate <=> 5-Aminolevulinate. 5-Aminolevulinate <=> (S)-4-Amino-5-oxopentanoate (R02272, EC 5.4.3.8). Catalysed by glutamate-1-semialdehyde 2,1-aminomutase: 116258102.
5-Aminolevulinate <=> Porphobilinogen. 2 5-Aminolevulinate <=> Porphobilinogen + 2 H2O (R00036, EC 4.2.1.24). Catalysed by porphobilinogen synthase: 116250542.
Porphobilinogen <=> Hydroxymethylbilane. 4 Porphobilinogen + H2O <=> Hydroxymethylbilane + 4 Ammonia (R00084, EC 2.5.1.61). Catalysed by hydroxymethylbilane synthase: 116264846, 116267607.
Hydroxymethylbilane <=> Uroporphyrinogen III. Hydroxymethylbilane <=> Uroporphyrinogen III + H2O (R03165, EC 4.2.1.75). Catalysed by uroporphyrinogen-III synthase: 116263330.
Uroporphyrinogen III <=> Precorrin 2. 2 S-Adenosyl-L-methionine + Uroporphyrinogen III <=> 2 S-Adenosyl-L-homocysteine + Precorrin 2 (R03194, EC 2.1.1.107). Catalysed by uroporphyrin-III C-methyltransferase: 116248510.
Isocitrate <=> Glyoxylate. Isocitrate <=> Succinate + Glyoxylate (R00479, EC 4.1.3.1). Catalysed by isocitrate/methylisocitrate lyase: 116264190.
Isocitrate <=> 2-Oxoglutarate. Isocitrate + NAD+ <=> 2-Oxoglutarate + CO2 + NADH + H+ (R00709, EC 1.1.1.41). Catalysed by isocitrate dehydrogenase (NAD+): 116264333, 116266350.
3-Phospho-D-glycerate <=> 3-Phosphonooxypyruvate. 3-Phospho-D-glycerate + NAD+ <=> 3-Phosphonooxypyruvate + NADH + H+ (R01513, EC 1.1.1.95). Catalysed by D-3-phosphoglycerate dehydrogenase / 2-oxoglutarate reductase: 116251333, 116253482, 116261586.
D-Glyceraldehyde 3-phosphate <=> 3-Phospho-D-glycerate. D-Glyceraldehyde 3-phosphate + NADP+ + H2O <=> 3-Phospho-D-glycerate + NADPH + H+ (R01058, EC 1.2.1.9). Catalysed by glyceraldehyde-3-phosphate dehydrogenase (NADP+): 116253468.
D-Fructose 6-phosphate <=> D-Fructose 1,6-bisphosphate. Diphosphate + D-Fructose 6-phosphate <=> Orthophosphate + D-Fructose 1,6-bisphosphate (R00764, EC 2.7.1.90). Catalysed by diphosphate-dependent phosphofructokinase: 116245800, 116257617.
D-Ribose 5-phosphate <=> 5-Phospho-alpha-D-ribose 1-diphosphate. ATP + D-Ribose 5-phosphate <=> AMP + 5-Phospho-alpha-D-ribose 1-diphosphate (R01049, EC 2.7.6.1). Catalysed by ribose-phosphate pyrophosphokinase: 116248063, 116253602, 116268052.
L-Pipecolate <=> (S)-2,3,4,5-Tetrahydropyridine-2-carboxylate. L-Pipecolate + Oxygen <=> (S)-2,3,4,5-Tetrahydropyridine-2-carboxylate + Hydrogen peroxide (R02204, EC 1.5.3.7). Catalysed by sarcosine oxidase / L-pipecolate oxidase: 116264246.
L-2-Aminoadipate 6-semialdehyde <=> L-2-Aminoadipate. L-2-Aminoadipate 6-semialdehyde + NAD+ + H2O <=> L-2-Aminoadipate + NADH + H+ (R03102, EC 1.2.1.31). Catalysed by aldehyde dehydrogenase family 7 member A1: 116258957.
L-2-Aminoadipate 6-semialdehyde <=> L-2-Aminoadipate. L-2-Aminoadipate 6-semialdehyde + NADP+ + H2O <=> L-2-Aminoadipate + NADPH + H+ (R03103, EC 1.2.1.31). Catalysed by aldehyde dehydrogenase family 7 member A1: 116258957.
L-Serine <=> O-Acetyl-L-serine. L-Serine + Acetyl-CoA <=> O-Acetyl-L-serine + CoA (R00586, EC 2.3.1.30). Catalysed by serine O-acetyltransferase: 116248260, 116251336, 116255659, 116255661, 116257040, 116257099, 116257100, 116257600, 116257601, 116257825, 116257870, 116258319, 116259208, 116259515, 116260588.
Hydrogen sulfide + O-Acetyl-L-serine <=> Acetate + L-Cysteine. O-Acetyl-L-serine + Hydrogen sulfide <=> L-Cysteine + Acetate (R00897, EC 2.5.1.47). Catalysed by cysteine synthase: 116250493, 116259698, 116261534; L-3-cyanoalanine synthase/ cysteine synthase: 116265690.
L-Serine <=> 5,10-Methylenetetrahydromethanopterin. L-Serine + 5,6,7,8-Tetrahydromethanopterin <=> 5,10-Methylenetetrahydromethanopterin + Glycine + H2O (R09099, EC 2.1.2.1). Catalysed by glycine hydroxymethyltransferase: 116248452, 116251110, 116251372, 116253576, 116260027, 116266570, 116267271.
2-Phospho-D-glycerate <=> 3-Phospho-D-glycerate (R01518, EC 5.4.2.11, 5.4.2.12). Catalysed by 2,3-bisphosphoglycerate-dependent phosphoglycerate mutase: 116258418; 2,3-bisphosphoglycerate-independent phosphoglycerate mutase: 116254341; 2,3-bisphosphoglycerate-dependent phosphoglycerate mutase: 116258613.
alpha-D-Glucose 6-phosphate <=> beta-D-Fructose 6-phosphate (R02740, EC 5.3.1.9). Catalysed by glucose-6-phosphate isomerase: 116262580, 116264147.
Homogentisate <=> 4-Maleylacetoacetate. Homogentisate + Oxygen <=> 4-Maleylacetoacetate (R02519, EC 1.13.11.5). Catalysed by homogentisate 1,2-dioxygenase: 116259866.
4-Maleylacetoacetate <=> 4-Fumarylacetoacetate (R03181, EC 5.2.1.2). Catalysed by maleylacetoacetate isomerase: 116254700.
3-Fumarylpyruvate <=> Fumarate + Pyruvate. 3-Fumarylpyruvate + H2O <=> Fumarate + Pyruvate (R01085, EC 3.7.1.5). Catalysed by acylpyruvate hydrolase: 116254921, 116262553.
Formate <=> CO2. Formate + NAD+ <=> H+ + CO2 + NADH (R00519, EC 1.17.1.9). Catalysed by formate dehydrogenase: 116261116.
S-(Hydroxymethyl)glutathione <=> S-Formylglutathione. S-(Hydroxymethyl)glutathione + NAD+ <=> S-Formylglutathione + NADH + H+ (R06983, EC 1.1.1.284). Catalysed by S-(hydroxymethyl)glutathione dehydrogenase / alcohol dehydrogenase: 116252299, 116258642, 116258847.
S-Formylglutathione <=> Formate. S-Formylglutathione + H2O <=> Formate + Glutathione (R00527, EC 3.1.2.12). Catalysed by S-formylglutathione hydrolase: 116263889.
D-Gluconic acid <=> 6-Phospho-D-gluconate. ATP + D-Gluconic acid <=> ADP + 6-Phospho-D-gluconate (R01737, EC 2.7.1.12). Catalysed by gluconokinase: 116265555.
L-Aspartate 4-semialdehyde <=> (2S,4S)-4-Hydroxy-2,3,4,5-tetrahydrodipicolinate. L-Aspartate 4-semialdehyde + Pyruvate <=> (2S,4S)-4-Hydroxy-2,3,4,5-tetrahydrodipicolinate + H2O (R10147, EC 4.3.3.7). Catalysed by 4-hydroxy-tetrahydrodipicolinate synthase: 116253631, 116266058.
Xanthine <=> Urate. Xanthine + NAD+ + H2O <=> Urate + NADH + H+ (R02103, EC 1.17.1.4). Catalysed by xanthine dehydrogenase/oxidase: 116255762.
Urate <=> 5-Hydroxyisourate. Urate + Oxygen + H2O <=> 5-Hydroxyisourate + Hydrogen peroxide (R02106, EC 1.7.3.3). Catalysed by urate oxidase: 116252767.
(S)-Allantoin <=> Allantoate. (S)-Allantoin + H2O <=> Allantoate (R02425, EC 3.5.2.5). Catalysed by allantoinase: 116252712.
Urea <=> HCO3- + Ammonia. Urea + 2 H2O <=> HCO3- + 2 Ammonia (R13420, EC 3.5.1.5). Catalysed by urease: 116251243.
Ammonia <=> L-Glutamine. ATP + L-Glutamate + Ammonia <=> ADP + Orthophosphate + L-Glutamine (R00253, EC 6.3.1.2). Catalysed by glutamine synthetase: 116247784, 116248098, 116258929, 116260274, 116260329.
(S)-Ureidoglycolate <=> Ammonia + CO2. (S)-Ureidoglycolate + H2O <=> Glyoxylate + 2 Ammonia + CO2 (R00469, EC 3.5.1.116). Catalysed by ureidoglycolate amidohydrolase: 116256185.
Allantoate <=> (S)-Ureidoglycine. Allantoate + H2O <=> (S)-Ureidoglycine + Ammonia + CO2 (R02423, EC 3.5.3.9). Catalysed by allantoate deiminase: 116264877.
(S)-Ureidoglycine <=> (S)-Ureidoglycolate. (S)-Ureidoglycine + H2O <=> (S)-Ureidoglycolate + Ammonia (R05554, EC 3.5.3.26). Catalysed by (S)-ureidoglycine aminohydrolase: 116252216.
1,3,7-Trimethyluric acid <=> 3,6,8-Trimethylallantoin. 1,3,7-Trimethyluric acid + Oxygen + 2 H2O <=> 3,6,8-Trimethylallantoin + CO2 + Hydrogen peroxide (R07981, EC 1.7.3.3). Catalysed by urate oxidase: 116252767.
Acrylic acid <=> Acrylamide. Acrylic acid + Ammonia <=> Acrylamide + H2O (R05551, EC 3.5.1.4). Catalysed by amidase: 116260397, 116260398, 116264241.
Sulfate <=> Adenylyl sulfate. ADP + Sulfate <=> Orthophosphate + Adenylyl sulfate (R00530, EC 2.7.7.5). Catalysed by sulfate adenylyltransferase (ADP) / adenylylsulfatase: 116252452.
3'-Phosphoadenylyl sulfate <=> Adenylyl sulfate. 3'-Phosphoadenylyl sulfate + H2O <=> Adenylyl sulfate + Orthophosphate (R00508, EC 3.1.3.7). Catalysed by 3'(2'), 5'-bisphosphate nucleotidase: 116263709, 116264617; 3'(2'), 5'-bisphosphate nucleotidase / inositol polyphosphate 1-phosphatase: 116266866.
Sulfite <=> Sulfate. Sulfite + Oxygen + H2O <=> Sulfate + Hydrogen peroxide (R00533, EC 1.8.3.1). Catalysed by sulfite oxidase: 116250533.
Sulfite <=> Adenylyl sulfate. AMP + Sulfite + Glutathione disulfide <=> Adenylyl sulfate + 2 Glutathione (R05717, EC 1.8.4.9). Catalysed by adenylyl-sulfate reductase (glutathione): 116246043.
O-Succinyl-L-homoserine + Hydrogen sulfide <=> L-Homocysteine + Succinate (R01288, EC 2.5.1.48). Catalysed by cystathionine gamma-synthase: 116259663.
S-Sulfanylglutathione <=> Sulfite. S-Sulfanylglutathione + Oxygen + H2O <=> Glutathione + Sulfite (R08678, EC 1.13.11.18). Catalysed by sulfur dioxygenase: 116246928, 116263726, 116264912.
Methanethiol <=> Hydrogen sulfide. Methanethiol + Oxygen + H2O <=> Hydrogen sulfide + Formaldehyde + Hydrogen peroxide (R01851, EC 1.8.3.4). Catalysed by methanethiol oxidase: 116248459.
Thiosulfate <=> Sulfite. Thiosulfate + Cyanide ion <=> Sulfite + Thiocyanate (R01931, EC 2.8.1.1). Catalysed by thiosulfate/3-mercaptopyruvate sulfurtransferase: 116264574.
D-Glucose 1-phosphate <=> UDP-glucose. UTP + D-Glucose 1-phosphate <=> Diphosphate + UDP-glucose (R00289, EC 2.7.7.64, 2.7.7.9). Catalysed by UTP--glucose-1-phosphate uridylyltransferase: 116261202; UDP-sugar pyrophosphorylase: 116261024.
UDP-glucose <=> UDP-glucuronate. UDP-glucose + H2O + 2 NAD+ <=> UDP-glucuronate + 2 NADH + 2 H+ (R00286, EC 1.1.1.22). Catalysed by UDPglucose 6-dehydrogenase: 116257312, 116257674, 116259028.
O-Phospho-L-serine <=> L-Serine. O-Phospho-L-serine + H2O <=> L-Serine + Orthophosphate (R00582, EC 3.1.3.3). Catalysed by phosphoserine phosphatase: 116253905, 116263094.
Ethanol <=> Acetaldehyde. Ethanol + NADP+ <=> Acetaldehyde + NADPH + H+ (R00746, EC 1.1.1.2). Catalysed by alcohol dehydrogenase (NADP+): 116254323, 116255002, 116262933.
Ethanol <=> Acetaldehyde. Ethanol + NAD+ <=> Acetaldehyde + NADH + H+ (R00754, EC 1.1.1.1). Catalysed by alcohol dehydrogenase: 116259959, 116260546, 116262868; S-(hydroxymethyl)glutathione dehydrogenase / alcohol dehydrogenase: 116252299, 116258642, 116258847; alcohol dehydrogenase class-P: 116247821, 116247825, 116248570, 116248578, 116261547, 116261553, 116266018, 116266659, 116266856, 116266857.
D-Fructose 1-phosphate <=> Glycerone phosphate. D-Fructose 1-phosphate <=> Glycerone phosphate + D-Glyceraldehyde (R02568, EC 4.1.2.13). Catalysed by fructose-bisphosphate aldolase, class I: 116248331, 116248592, 116251408, 116259263, 116259725, 116261348, 116264207, 116264378.
alpha-D-Glucose <=> beta-D-Glucose (R01602, EC 5.1.3.3). Catalysed by aldose 1-epimerase: 116256686, 116261788.
beta-D-Glucose <=> beta-D-Glucose 6-phosphate. ATP + beta-D-Glucose <=> ADP + beta-D-Glucose 6-phosphate (R01600, EC 2.7.1.1). Catalysed by hexokinase: 116248936, 116256027, 116258469, 116260477, 116264647.
alpha-D-Glucose <=> alpha-D-Glucose 6-phosphate. ATP + alpha-D-Glucose <=> ADP + alpha-D-Glucose 6-phosphate (R01786, EC 2.7.1.1). Catalysed by hexokinase: 116248936, 116256027, 116258469, 116260477, 116264647.
D-Glucose 1-phosphate <=> alpha-D-Glucose 6-phosphate (R00959, EC 5.4.2.2). Catalysed by phosphoglucomutase: 116247917, 116258396.
Benzoyl phosphate <=> Benzoate. Benzoyl phosphate + H2O <=> Benzoate + Orthophosphate (R01421, EC 3.6.1.7). Catalysed by acylphosphatase: 116259188.
D-Glucuronate <=> D-Glucuronate 1-phosphate. ATP + D-Glucuronate <=> ADP + D-Glucuronate 1-phosphate (R01476, EC 2.7.1.43). Catalysed by glucuronokinase: 116254066.
D-Glucuronate 1-phosphate <=> UDP-glucuronate. UTP + D-Glucuronate 1-phosphate <=> Diphosphate + UDP-glucuronate (R01381, EC 2.7.7.64). Catalysed by UDP-sugar pyrophosphorylase: 116261024.
Pyridoxine <=> Pyridoxal. Pyridoxine + NADP+ <=> Pyridoxal + NADPH + H+ (R01708, EC 1.1.1.65). Catalysed by pyridoxine 4-dehydrogenase: 116261847.
Pyridoxamine <=> Pyridoxal. Pyridoxamine + H2O + Oxygen <=> Pyridoxal + Ammonia + Hydrogen peroxide (R01710, EC 1.4.3.5). Catalysed by pyridoxamine 5'-phosphate oxidase: 116259968; pyridoxal 5'-phosphate synthase / NAD(P)H-hydrate epimerase: 116259414.
Pyridoxine <=> Pyridoxal. Pyridoxine + Oxygen <=> Pyridoxal + Hydrogen peroxide (R01711, EC 1.4.3.5). Catalysed by pyridoxamine 5'-phosphate oxidase: 116259968; pyridoxal 5'-phosphate synthase / NAD(P)H-hydrate epimerase: 116259414.
L-Homoserine <=> O-Phospho-L-homoserine. ATP + L-Homoserine <=> ADP + O-Phospho-L-homoserine (R01771, EC 2.7.1.39). Catalysed by homoserine kinase: 116248619.
O-Phospho-L-homoserine <=> L-Threonine. O-Phospho-L-homoserine + H2O <=> L-Threonine + Orthophosphate (R01466, EC 4.2.3.1). Catalysed by threonine synthase: 116257532.
L-Threonine <=> Glycine. L-Threonine <=> Glycine + Acetaldehyde (R00751, EC 4.1.2.48). Catalysed by threonine aldolase: 116265766.
L-Homoserine <=> L-Aspartate 4-semialdehyde. L-Homoserine + NAD+ <=> L-Aspartate 4-semialdehyde + NADH + H+ (R01773, EC 1.1.1.3). Catalysed by bifunctional aspartokinase / homoserine dehydrogenase 1: 116256532.
L-Homoserine <=> L-Aspartate 4-semialdehyde. L-Homoserine + NADP+ <=> L-Aspartate 4-semialdehyde + NADPH + H+ (R01775, EC 1.1.1.3). Catalysed by bifunctional aspartokinase / homoserine dehydrogenase 1: 116256532.
Pectin <=> Pectate. Pectin + n H2O <=> n Methanol + Pectate (R02362, EC 3.1.1.11). Catalysed by pectinesterase: 116248289, 116248487, 116253889, 116253916, 116253921, 116253937, 116253944, 116253947, 116253962, 116253997, 116254091, 116254185, 116254187, 116254188, 116254189, 116254478, 116254529, 116254530, 116254531, 116254600, 116254618, 116254656, 116254717, 116254718, 116254736, 116254936, 116255149, 116255155, 116256325, 116259128, 116259405, 116261864, 116261875, 116262147, 116262421, 116262591, 116262673, 116262698, 116262699, 116262700, 116262701, 116262702, 116262799, 116262847, 116262879, 116263029, 116263569, 116264158, 116264631, 116264734, 116264937.
Pectate <=> Digalacturonate. Pectate + H2O <=> Digalacturonate + Pectate (R02360, EC 3.2.1.15). Catalysed by polygalacturonase: 116245482, 116245722, 116246054, 116251025, 116251188, 116251209, 116251266, 116252456, 116252489, 116252578, 116252585, 116252594, 116255918, 116258854, 116264621, 116264714, 116264777.
Digalacturonate <=> D-Galacturonate. Digalacturonate + H2O <=> 2 D-Galacturonate (R07413, EC 3.2.1.67). Catalysed by galacturan 1,4-alpha-galacturonidase: 116252089, 116255641, 116255676, 116256331, 116256635, 116257890, 116263528, 116263997, 116264746.
Pectate <=> 4-(4-Deoxy-alpha-D-gluc-4-enuronosyl)-D-galacturonate. Pectate <=> 4-(4-Deoxy-alpha-D-gluc-4-enuronosyl)-D-galacturonate + Pectate (R02361, EC 4.2.2.2). Catalysed by pectate lyase: 116248151, 116248897, 116249678, 116252156, 116252167, 116252726, 116254664, 116256236, 116256822, 116264552, 116264710, 116265940, 116266264, 116267622.
6-Hydroxyhexanoic acid <=> Adipate semialdehyde. 6-Hydroxyhexanoic acid + NADP+ <=> Adipate semialdehyde + NADPH + H+ (R05231, EC 1.1.1.2). Catalysed by alcohol dehydrogenase (NADP+): 116254323, 116255002, 116262933.
LL-2,6-Diaminoheptanedioate <=> meso-2,6-Diaminoheptanedioate (R02735, EC 5.1.1.7). Catalysed by diaminopimelate epimerase: 116254499.
meso-2,6-Diaminoheptanedioate <=> L-Lysine. meso-2,6-Diaminoheptanedioate <=> L-Lysine + CO2 (R00451, EC 4.1.1.20). Catalysed by diaminopimelate decarboxylase: 116249243.
3-Hydroxy-3-(4-methylpent-3-en-1-yl)glutaryl-CoA <=> 7-Methyl-3-oxo-6-octenoyl-CoA. 3-Hydroxy-3-(4-methylpent-3-en-1-yl)glutaryl-CoA <=> 7-Methyl-3-oxo-6-octenoyl-CoA + Acetate (R08090, EC 4.1.3.4). Catalysed by hydroxymethylglutaryl-CoA lyase: 116255438.
(2E)-5-Methylhexa-2,4-dienoyl-CoA <=> 3-Hydroxy-5-methylhex-4-enoyl-CoA. (2E)-5-Methylhexa-2,4-dienoyl-CoA + H2O <=> 3-Hydroxy-5-methylhex-4-enoyl-CoA (R08093, EC 4.2.1.17). Catalysed by enoyl-CoA hydratase: 116263230.
O-Phospho-L-serine <=> 3-Phosphonooxypyruvate. O-Phospho-L-serine + 2-Oxoglutarate <=> 3-Phosphonooxypyruvate + L-Glutamate (R04173, EC 2.6.1.52). Catalysed by phosphoserine aminotransferase: 116253814, 116261683.
2,3,4,5-Tetrahydrodipicolinate <=> (2S,4S)-4-Hydroxy-2,3,4,5-tetrahydrodipicolinate. 2,3,4,5-Tetrahydrodipicolinate + NAD+ + H2O <=> (2S,4S)-4-Hydroxy-2,3,4,5-tetrahydrodipicolinate + NADH + H+ (R04198, EC 1.17.1.8). Catalysed by 4-hydroxy-tetrahydrodipicolinate reductase: 116247078.
2,3,4,5-Tetrahydrodipicolinate <=> (2S,4S)-4-Hydroxy-2,3,4,5-tetrahydrodipicolinate. 2,3,4,5-Tetrahydrodipicolinate + NADP+ + H2O <=> (2S,4S)-4-Hydroxy-2,3,4,5-tetrahydrodipicolinate + NADPH + H+ (R04199, EC 1.17.1.8). Catalysed by 4-hydroxy-tetrahydrodipicolinate reductase: 116247078.
Chloroacetaldehyde <=> Chloroacetic acid. Chloroacetaldehyde + NAD+ + H2O <=> Chloroacetic acid + NADH + H+ (R05286, EC 1.2.1.3). Catalysed by aldehyde dehydrogenase (NAD+): 116245278, 116250570, 116259855, 116266918, 116268098.
trans-3-Chloro-2-propene-1-ol <=> trans-3-Chloroallyl aldehyde. trans-3-Chloro-2-propene-1-ol + NAD+ <=> trans-3-Chloroallyl aldehyde + NADH + H+ (R05233, EC 1.1.1.1). Catalysed by alcohol dehydrogenase: 116259959, 116260546, 116262868; S-(hydroxymethyl)glutathione dehydrogenase / alcohol dehydrogenase: 116252299, 116258642, 116258847.
trans-3-Chloroallyl aldehyde <=> trans-3-Chloroacrylic acid. trans-3-Chloroallyl aldehyde + H2O <=> trans-3-Chloroacrylic acid + 2 H+ (R05237, EC 1.2.1.3). Catalysed by aldehyde dehydrogenase (NAD+): 116245278, 116250570, 116259855, 116266918, 116268098.
cis-3-Chloro-2-propene-1-ol <=> cis-3-Chloroallyl aldehyde. cis-3-Chloro-2-propene-1-ol + NAD+ <=> cis-3-Chloroallyl aldehyde + NADH + H+ (R05234, EC 1.1.1.1). Catalysed by alcohol dehydrogenase: 116259959, 116260546, 116262868; S-(hydroxymethyl)glutathione dehydrogenase / alcohol dehydrogenase: 116252299, 116258642, 116258847.
cis-3-Chloroallyl aldehyde <=> cis-3-Chloroacrylic acid. cis-3-Chloroallyl aldehyde + H2O <=> cis-3-Chloroacrylic acid + 2 H+ (R05238, EC 1.2.1.3). Catalysed by aldehyde dehydrogenase (NAD+): 116245278, 116250570, 116259855, 116266918, 116268098.
1-Hydroxymethylnaphthalene <=> 1-Naphthaldehyde. 1-Hydroxymethylnaphthalene + NAD+ <=> 1-Naphthaldehyde + NADH + H+ (R06917, EC 1.1.1.1). Catalysed by alcohol dehydrogenase: 116259959, 116260546, 116262868; S-(hydroxymethyl)glutathione dehydrogenase / alcohol dehydrogenase: 116252299, 116258642, 116258847.
(2-Naphthyl)methanol <=> 2-Naphthaldehyde. (2-Naphthyl)methanol + NAD+ <=> 2-Naphthaldehyde + NADH + H+ (R06927, EC 1.1.1.1). Catalysed by alcohol dehydrogenase: 116259959, 116260546, 116262868; S-(hydroxymethyl)glutathione dehydrogenase / alcohol dehydrogenase: 116252299, 116258642, 116258847.
2-Phenylacetamide <=> Phenylacetic acid. 2-Phenylacetamide + H2O <=> Phenylacetic acid + Ammonia (R02540, EC 3.5.1.4). Catalysed by amidase: 116260397, 116260398, 116264241.
Benzamide <=> Benzoate. Benzamide + H2O <=> Benzoate + Ammonia (R05590, EC 3.5.1.4). Catalysed by amidase: 116260397, 116260398, 116264241.
(R)-Lactate <=> Methylglyoxal. (R)-Lactate <=> Methylglyoxal + H2O (R09796, EC 4.2.1.130). Catalysed by D-lactate dehydratase: 116246095, 116260524.

Other genes on the map
116259096: probable isoprenylcysteine alpha-carbonyl methylesterase ICMEL2 isoform X1 [K15889; EC 3.1.1.-]
116263063: isoprenylcysteine alpha-carbonyl methylesterase ICME-like isoform X1 [K15889; EC 3.1.1.-]

This pathway is Microbial metabolism in diverse environments - Nymphaea colorata (blue-petal water lily).
KEGG pathway ncol01120

Modules complete in this genome
Pentose phosphate pathway (Pentose phosphate cycle) (M00004)
Pentose phosphate pathway, oxidative phase, glucose-6P => ribulose-5P (M00006)
Pentose phosphate pathway, non-oxidative phase, fructose-6P => ribose-5P (M00007)
C4-dicarboxylic acid cycle, phosphoenolpyruvate carboxykinase type (M00170)
C4-dicarboxylic acid cycle, NAD - malic enzyme type (M00171)
C4-dicarboxylic acid cycle, NADP - malic enzyme type (M00172)
Assimilatory nitrate reduction, nitrate => ammonia (M00531)
CAM (Crassulacean acid metabolism), dark (M00168)
Reductive pentose phosphate cycle (Calvin cycle) (M00165)
CAM (Crassulacean acid metabolism), light (M00169)
